# Biosynthesis of amino acids - Methyloceanibacter caenitepidi
KEGG pathway mcg01230
Organism: Methyloceanibacter caenitepidi (Prokaryotes > Bacteria > Alphaproteobacteria > Methyloceanibacter)
Derived from the reference map by orthology, which does not show that the pathway is active here.
Only part of this genome's gene assignments is listed here.
Class: Pathway map

This map presents a modular architecture of the biosynthesis pathways of twenty amino acids, which may be viewed as consisting of the core part and its extensions. The core part is the KEGG module for conversion of three-carbon compounds from glyceraldehyde-3P to pyruvate, together with the pathways around serine and glycine. This KEGG module is the most conserved one in the KEGG MODULE database and is found in almost all the completely sequenced genomes. The extensions are the pathways containing the reaction modules RM001, RM033, RM032, and RM002 for biosynthesis of branched-chain amino acids (left) and basic amino acids (bottom), and the pathways for biosynthesis of histidine and aromatic amino acids (top right). It is interesting to note that the so-called essential amino acids that cannot be synthesized in human and other organisms generally appear in these extensions. Furthermore, the bottom extension of basic amino acids appears to be most divergent containing multiple pathways for lysine biosynthesis and multiple gene sets for arginine biosynthesis.

Valine/isoleucine biosynthesis, pyruvate => valine / 2-oxobutanoate => isoleucine (module M00019, complete in this genome):
1) Pyruvate => (S)-2-Acetolactate. (S)-2-Acetolactate + CO2 <=> 2 Pyruvate (R00226, EC 2.2.1.6). Catalysed by acetolactate synthase I/II/III large subunit: GL4_1611; acetolactate synthase I/III small subunit: GL4_1612.
2) (S)-2-Acetolactate <=> 3-Hydroxy-3-methyl-2-oxobutanoic acid (R05071, EC 1.1.1.86). Catalysed by ketol-acid reductoisomerase: GL4_1614.
3) 3-Hydroxy-3-methyl-2-oxobutanoic acid => (R)-2,3-Dihydroxy-3-methylbutanoate. (R)-2,3-Dihydroxy-3-methylbutanoate + NADP+ <=> 3-Hydroxy-3-methyl-2-oxobutanoic acid + NADPH + H+ (R04440, EC 1.1.1.86). Catalysed by ketol-acid reductoisomerase: GL4_1614.
  Alternative to steps 2-3: (S)-2-Acetolactate => (R)-2,3-Dihydroxy-3-methylbutanoate. (R)-2,3-Dihydroxy-3-methylbutanoate + NADP+ <=> (S)-2-Acetolactate + NADPH + H+ (R04439, EC 1.1.1.86). Catalysed by ketol-acid reductoisomerase: GL4_1614.
4) (R)-2,3-Dihydroxy-3-methylbutanoate => 3-Methyl-2-oxobutanoic acid. (R)-2,3-Dihydroxy-3-methylbutanoate <=> 3-Methyl-2-oxobutanoic acid + H2O (R04441, EC 4.2.1.9). Catalysed by dihydroxy-acid dehydratase: GL4_1815.
5) 3-Methyl-2-oxobutanoic acid <=> L-Valine. L-Valine + 2-Oxoglutarate <=> 3-Methyl-2-oxobutanoic acid + L-Glutamate (R01214, EC 2.6.1.42). Catalysed by branched-chain amino acid aminotransferase: GL4_2687.
6) New starting compound: 2-Oxobutanoate => (S)-2-Aceto-2-hydroxybutanoate. Pyruvate + 2-Oxobutanoate <=> (S)-2-Aceto-2-hydroxybutanoate + CO2 (R08648, EC 2.2.1.6). Catalysed by acetolactate synthase I/II/III large subunit: GL4_1611; acetolactate synthase I/III small subunit: GL4_1612.
7) (S)-2-Aceto-2-hydroxybutanoate <=> (R)-3-Hydroxy-3-methyl-2-oxopentanoate (R05069, EC 1.1.1.86). Catalysed by ketol-acid reductoisomerase: GL4_1614.
8) (R)-3-Hydroxy-3-methyl-2-oxopentanoate => (R)-2,3-Dihydroxy-3-methylpentanoate. (R)-2,3-Dihydroxy-3-methylpentanoate + NADP+ <=> (R)-3-Hydroxy-3-methyl-2-oxopentanoate + NADPH + H+ (R05068, EC 1.1.1.86). Catalysed by ketol-acid reductoisomerase: GL4_1614.
9) (R)-2,3-Dihydroxy-3-methylpentanoate => (S)-3-Methyl-2-oxopentanoic acid. (R)-2,3-Dihydroxy-3-methylpentanoate <=> (S)-3-Methyl-2-oxopentanoic acid + H2O (R05070, EC 4.2.1.9). Catalysed by dihydroxy-acid dehydratase: GL4_1815.
10) (S)-3-Methyl-2-oxopentanoic acid <=> L-Isoleucine. L-Isoleucine + 2-Oxoglutarate <=> (S)-3-Methyl-2-oxopentanoic acid + L-Glutamate (R02199, EC 2.6.1.42). Catalysed by branched-chain amino acid aminotransferase: GL4_2687.

Lysine biosynthesis, succinyl-DAP pathway, aspartate => lysine (module M00016, complete in this genome):
1) L-Aspartate => 4-Phospho-L-aspartate. ATP + L-Aspartate <=> ADP + 4-Phospho-L-aspartate (R00480, EC 2.7.2.4). Catalysed by aspartate kinase: GL4_3273.
2) 4-Phospho-L-aspartate => L-Aspartate 4-semialdehyde. L-Aspartate 4-semialdehyde + Orthophosphate + NADP+ <=> 4-Phospho-L-aspartate + NADPH + H+ (R02291, EC 1.2.1.11). Catalysed by aspartate-semialdehyde dehydrogenase: GL4_0087.
3) L-Aspartate 4-semialdehyde => (2S,4S)-4-Hydroxy-2,3,4,5-tetrahydrodipicolinate. L-Aspartate 4-semialdehyde + Pyruvate <=> (2S,4S)-4-Hydroxy-2,3,4,5-tetrahydrodipicolinate + H2O (R10147, EC 4.3.3.7). Catalysed by 4-hydroxy-tetrahydrodipicolinate synthase: GL4_1940.
4) (2S,4S)-4-Hydroxy-2,3,4,5-tetrahydrodipicolinate => 2,3,4,5-Tetrahydrodipicolinate. 2,3,4,5-Tetrahydrodipicolinate + NAD+ + H2O <=> (2S,4S)-4-Hydroxy-2,3,4,5-tetrahydrodipicolinate + NADH + H+ (R04198, EC 1.17.1.8). Catalysed by 4-hydroxy-tetrahydrodipicolinate reductase: GL4_0291. Alternatively: 2,3,4,5-Tetrahydrodipicolinate + NADP+ + H2O <=> (2S,4S)-4-Hydroxy-2,3,4,5-tetrahydrodipicolinate + NADPH + H+ (R04199, EC 1.17.1.8). Catalysed by 4-hydroxy-tetrahydrodipicolinate reductase: GL4_0291.
5) 2,3,4,5-Tetrahydrodipicolinate => N-Succinyl-2-L-amino-6-oxoheptanedioate. Succinyl-CoA + 2,3,4,5-Tetrahydrodipicolinate + H2O <=> CoA + N-Succinyl-2-L-amino-6-oxoheptanedioate (R04365, EC 2.3.1.117). Catalysed by 2,3,4,5-tetrahydropyridine-2,6-dicarboxylate N-succinyltransferase: GL4_0776.
6) N-Succinyl-2-L-amino-6-oxoheptanedioate => N-Succinyl-LL-2,6-diaminoheptanedioate. N-Succinyl-LL-2,6-diaminoheptanedioate + 2-Oxoglutarate <=> N-Succinyl-2-L-amino-6-oxoheptanedioate + L-Glutamate (R04475, EC 2.6.1.17). Catalysed by acetylornithine/N-succinyldiaminopimelate aminotransferase: GL4_0836.
7) N-Succinyl-LL-2,6-diaminoheptanedioate => LL-2,6-Diaminoheptanedioate. N-Succinyl-LL-2,6-diaminoheptanedioate + H2O <=> Succinate + LL-2,6-Diaminoheptanedioate (R02734, EC 3.5.1.18). Catalysed by succinyl-diaminopimelate desuccinylase: GL4_0774.
8) LL-2,6-Diaminoheptanedioate <=> meso-2,6-Diaminoheptanedioate (R02735, EC 5.1.1.7). Catalysed by diaminopimelate epimerase: GL4_0065.
9) meso-2,6-Diaminoheptanedioate => L-Lysine. meso-2,6-Diaminoheptanedioate <=> L-Lysine + CO2 (R00451, EC 4.1.1.20). Catalysed by diaminopimelate decarboxylase: GL4_0003.

Histidine biosynthesis, PRPP => histidine (module M00026, complete in this genome):
1) 5-Phospho-alpha-D-ribose 1-diphosphate => 1-(5-Phospho-D-ribosyl)-ATP. 1-(5-Phospho-D-ribosyl)-ATP + Diphosphate <=> ATP + 5-Phospho-alpha-D-ribose 1-diphosphate (R01071, EC 2.4.2.17). Catalysed by ATP phosphoribosyltransferase: GL4_0942; ATP phosphoribosyltransferase regulatory subunit: GL4_0941.
2) 1-(5-Phospho-D-ribosyl)-ATP => Phosphoribosyl-AMP. 1-(5-Phospho-D-ribosyl)-ATP + H2O <=> Phosphoribosyl-AMP + Diphosphate (R04035, EC 3.6.1.31). Catalysed by phosphoribosyl-ATP pyrophosphohydrolase: GL4_0298.
3) Phosphoribosyl-AMP => 5-(5-Phospho-D-ribosylaminoformimino)-1-(5-phosphoribosyl)-imidazole-4-carboxamide. Phosphoribosyl-AMP + H2O <=> 5-(5-Phospho-D-ribosylaminoformimino)-1-(5-phosphoribosyl)-imidazole-4-carboxamide (R04037, EC 3.5.4.19). Catalysed by phosphoribosyl-AMP cyclohydrolase: GL4_2378.
4) 5-(5-Phospho-D-ribosylaminoformimino)-1-(5-phosphoribosyl)-imidazole-4-carboxamide <=> N-(5'-Phospho-D-1'-ribulosylformimino)-5-amino-1-(5''-phospho-D-ribosyl)-4-imidazolecarboxamide (R04640, EC 5.3.1.16). Catalysed by phosphoribosylformimino-5-aminoimidazole carboxamide ribotide isomerase: GL4_0301; phosphoribosyl isomerase A: GL4_1782.
5) N-(5'-Phospho-D-1'-ribulosylformimino)-5-amino-1-(5''-phospho-D-ribosyl)-4-imidazolecarboxamide => D-erythro-1-(Imidazol-4-yl)glycerol 3-phosphate. N-(5'-Phospho-D-1'-ribulosylformimino)-5-amino-1-(5''-phospho-D-ribosyl)-4-imidazolecarboxamide + L-Glutamine <=> D-erythro-1-(Imidazol-4-yl)glycerol 3-phosphate + 1-(5'-Phosphoribosyl)-5-amino-4-imidazolecarboxamide + L-Glutamate (R04558, EC 4.3.2.10). Catalysed by imidazole glycerol-phosphate synthase subunit HisF: GL4_0299; imidazole glycerol-phosphate synthase subunit HisH: GL4_0302.
6) D-erythro-1-(Imidazol-4-yl)glycerol 3-phosphate => 3-(Imidazol-4-yl)-2-oxopropyl phosphate. D-erythro-1-(Imidazol-4-yl)glycerol 3-phosphate <=> 3-(Imidazol-4-yl)-2-oxopropyl phosphate + H2O (R03457, EC 4.2.1.19). Catalysed by imidazoleglycerol-phosphate dehydratase: GL4_0304.
7) 3-(Imidazol-4-yl)-2-oxopropyl phosphate => L-Histidinol phosphate. L-Histidinol phosphate + 2-Oxoglutarate <=> 3-(Imidazol-4-yl)-2-oxopropyl phosphate + L-Glutamate (R03243, EC 2.6.1.9). Catalysed by histidinol-phosphate aminotransferase: GL4_0020.
8) L-Histidinol phosphate => L-Histidinol. L-Histidinol phosphate + H2O <=> L-Histidinol + Orthophosphate (R03013, EC 3.1.3.15). Catalysed by histidinol-phosphatase: GL4_3116.
9) L-Histidinol => L-Histidinal. L-Histidinol + NAD+ <=> L-Histidinal + NADH + H+ (R03012, EC 1.1.1.23). Catalysed by histidinol dehydrogenase: GL4_0899.
10) L-Histidinal => L-Histidine. L-Histidinal + H2O + NAD+ <=> L-Histidine + NADH + H+ (R01163, EC 1.1.1.23). Catalysed by histidinol dehydrogenase: GL4_0899.

Shikimate pathway, phosphoenolpyruvate + erythrose-4P => chorismate (module M00022, complete in this genome):
1) Phosphoenolpyruvate + D-Erythrose 4-phosphate => 2-Dehydro-3-deoxy-D-arabino-heptonate 7-phosphate. Phosphoenolpyruvate + D-Erythrose 4-phosphate + H2O <=> 2-Dehydro-3-deoxy-D-arabino-heptonate 7-phosphate + Orthophosphate (R01826, EC 2.5.1.54). Catalysed by 3-deoxy-7-phosphoheptulonate synthase: GL4_2473.
2) 2-Dehydro-3-deoxy-D-arabino-heptonate 7-phosphate => 3-Dehydroquinate. 2-Dehydro-3-deoxy-D-arabino-heptonate 7-phosphate <=> 3-Dehydroquinate + Orthophosphate (R03083, EC 4.2.3.4). Catalysed by 3-dehydroquinate synthase: GL4_3294.
3) 3-Dehydroquinate => 3-Dehydroshikimate. 3-Dehydroquinate <=> 3-Dehydroshikimate + H2O (R03084, EC 4.2.1.10). Catalysed by 3-dehydroquinate dehydratase II: GL4_1737.
4) 3-Dehydroshikimate => Shikimate. Shikimate + NADP+ <=> 3-Dehydroshikimate + NADPH + H+ (R02413, EC 1.1.1.25). Catalysed by shikimate dehydrogenase: GL4_0319.
5) Shikimate => Shikimate 3-phosphate. ATP + Shikimate <=> ADP + Shikimate 3-phosphate (R02412, EC 2.7.1.71). Catalysed by shikimate kinase: GL4_3293.
6) Shikimate 3-phosphate => 5-O-(1-Carboxyvinyl)-3-phosphoshikimate. Phosphoenolpyruvate + Shikimate 3-phosphate <=> Orthophosphate + 5-O-(1-Carboxyvinyl)-3-phosphoshikimate (R03460, EC 2.5.1.19). Catalysed by 3-phosphoshikimate 1-carboxyvinyltransferase: GL4_0551.
7) 5-O-(1-Carboxyvinyl)-3-phosphoshikimate => Chorismate. 5-O-(1-Carboxyvinyl)-3-phosphoshikimate <=> Chorismate + Orthophosphate (R01714, EC 4.2.3.5). Catalysed by chorismate synthase: GL4_1087.

Tryptophan biosynthesis, chorismate => tryptophan (module M00023, complete in this genome):
1) Chorismate => Anthranilate. Chorismate + Ammonia <=> Anthranilate + Pyruvate + H2O (R00985, EC 4.1.3.27). Catalysed by anthranilate synthase component I: GL4_2113; anthranilate synthase component II: GL4_2111. Alternatively: Chorismate + L-Glutamine <=> Anthranilate + Pyruvate + L-Glutamate (R00986, EC 4.1.3.27). Catalysed by anthranilate synthase component I: GL4_2113; anthranilate synthase component II: GL4_2111.
2) Anthranilate => N-(5-Phospho-D-ribosyl)anthranilate. N-(5-Phospho-D-ribosyl)anthranilate + Diphosphate <=> Anthranilate + 5-Phospho-alpha-D-ribose 1-diphosphate (R01073, EC 2.4.2.18). Catalysed by anthranilate phosphoribosyltransferase: GL4_2110.
3) N-(5-Phospho-D-ribosyl)anthranilate <=> 1-(2-Carboxyphenylamino)-1-deoxy-D-ribulose 5-phosphate (R03509, EC 5.3.1.24). Catalysed by phosphoribosylanthranilate isomerase: GL4_0559; phosphoribosyl isomerase A: GL4_1782.
4) 1-(2-Carboxyphenylamino)-1-deoxy-D-ribulose 5-phosphate => Indoleglycerol phosphate. 1-(2-Carboxyphenylamino)-1-deoxy-D-ribulose 5-phosphate <=> Indoleglycerol phosphate + CO2 + H2O (R03508, EC 4.1.1.48). Catalysed by indole-3-glycerol phosphate synthase: GL4_2109.
5) Indoleglycerol phosphate => L-Tryptophan. L-Serine + Indoleglycerol phosphate <=> L-Tryptophan + D-Glyceraldehyde 3-phosphate + H2O (R02722, EC 4.2.1.20). Catalysed by tryptophan synthase alpha chain: GL4_0561; tryptophan synthase beta chain: GL4_0560.

Ornithine biosynthesis, glutamate => ornithine (module M00028, complete in this genome):
1) L-Glutamate => N-Acetyl-L-glutamate. Acetyl-CoA + L-Glutamate <=> CoA + N-Acetyl-L-glutamate (R00259, EC 2.3.1.1). Catalysed by glutamate N-acetyltransferase / amino-acid N-acetyltransferase: GL4_3282.
2) N-Acetyl-L-glutamate => N-Acetyl-L-glutamate 5-phosphate. ATP + N-Acetyl-L-glutamate <=> ADP + N-Acetyl-L-glutamate 5-phosphate (R02649, EC 2.7.2.8). Catalysed by acetylglutamate kinase: GL4_0778.
3) N-Acetyl-L-glutamate 5-phosphate => N-Acetyl-L-glutamate 5-semialdehyde. N-Acetyl-L-glutamate 5-semialdehyde + Orthophosphate + NADP+ <=> N-Acetyl-L-glutamate 5-phosphate + NADPH + H+ (R03443, EC 1.2.1.38). Catalysed by N-acetyl-gamma-glutamyl-phosphate reductase: GL4_2010.
4) N-Acetyl-L-glutamate 5-semialdehyde => N-Acetylornithine. N-Acetylornithine + 2-Oxoglutarate <=> N-Acetyl-L-glutamate 5-semialdehyde + L-Glutamate (R02283, EC 2.6.1.11). Catalysed by acetylornithine/N-succinyldiaminopimelate aminotransferase: GL4_0836.
5) N-Acetylornithine => L-Ornithine. N-Acetylornithine + H2O <=> Acetate + L-Ornithine (R00669, EC 3.5.1.16). Catalysed by acetylornithine deacetylase: GL4_0839. Alternatively: N-Acetylornithine + L-Glutamate <=> L-Ornithine + N-Acetyl-L-glutamate (R02282, EC 2.3.1.35). Catalysed by glutamate N-acetyltransferase / amino-acid N-acetyltransferase: GL4_3282.

Glycolysis, core module involving three-carbon compounds (module M00002, complete in this genome):
1) Glycerone phosphate <=> D-Glyceraldehyde 3-phosphate. D-Glyceraldehyde 3-phosphate <=> Glycerone phosphate (R01015, EC 5.3.1.1). Catalysed by triosephosphate isomerase (TIM): GL4_2116.
2) D-Glyceraldehyde 3-phosphate <=> 3-Phospho-D-glyceroyl phosphate. D-Glyceraldehyde 3-phosphate + Orthophosphate + NAD+ <=> 3-Phospho-D-glyceroyl phosphate + NADH + H+ (R01061, EC 1.2.1.12). Catalysed by glyceraldehyde 3-phosphate dehydrogenase (phosphorylating): GL4_1648.
3) 3-Phospho-D-glyceroyl phosphate <=> 3-Phospho-D-glycerate. ATP + 3-Phospho-D-glycerate <=> ADP + 3-Phospho-D-glyceroyl phosphate (R01512, EC 2.7.2.3). Catalysed by phosphoglycerate kinase: GL4_1649.
4) 3-Phospho-D-glycerate <=> 2-Phospho-D-glycerate. 2-Phospho-D-glycerate <=> 3-Phospho-D-glycerate (R01518, EC 5.4.2.11). Catalysed by 2,3-bisphosphoglycerate-dependent phosphoglycerate mutase: GL4_0197, GL4_0292.
5) 2-Phospho-D-glycerate <=> Phosphoenolpyruvate. 2-Phospho-D-glycerate <=> Phosphoenolpyruvate + H2O (R00658, EC 4.2.1.11). Catalysed by enolase 1/2/3: GL4_2130.
6) Phosphoenolpyruvate => Pyruvate. ATP + Pyruvate <=> ADP + Phosphoenolpyruvate (R00200, EC 2.7.1.40). Catalysed by pyruvate kinase: GL4_3092.

Threonine biosynthesis, aspartate => homoserine => threonine (module M00018, complete in this genome):
1) L-Aspartate => 4-Phospho-L-aspartate. Reaction R00480 (GL4_3273), as in step 1 of module M00016.
2) 4-Phospho-L-aspartate => L-Aspartate 4-semialdehyde. Reaction R02291 (GL4_0087), as in step 2 of module M00016.
3) L-Aspartate 4-semialdehyde => L-Homoserine. L-Homoserine + NAD+ <=> L-Aspartate 4-semialdehyde + NADH + H+ (R01773, EC 1.1.1.3). Catalysed by homoserine dehydrogenase: GL4_2014. Alternatively: L-Homoserine + NADP+ <=> L-Aspartate 4-semialdehyde + NADPH + H+ (R01775, EC 1.1.1.3). Catalysed by homoserine dehydrogenase: GL4_2014.
4) L-Homoserine => O-Phospho-L-homoserine. ATP + L-Homoserine <=> ADP + O-Phospho-L-homoserine (R01771, EC 2.7.1.39). Catalysed by homoserine kinase type II: GL4_1003.
5) O-Phospho-L-homoserine => L-Threonine. O-Phospho-L-homoserine + H2O <=> L-Threonine + Orthophosphate (R01466, EC 4.2.3.1). Catalysed by threonine synthase: GL4_0994.

Pentose phosphate pathway, non-oxidative phase, fructose-6P => ribose-5P (module M00007, complete in this genome):
1) D-Fructose 6-phosphate + D-Glyceraldehyde 3-phosphate <=> D-Erythrose 4-phosphate + D-Xylulose 5-phosphate (R01067, EC 2.2.1.1). Catalysed by transketolase: GL4_1341.
2) D-Erythrose 4-phosphate + D-Fructose 6-phosphate <=> Sedoheptulose 7-phosphate + D-Glyceraldehyde 3-phosphate. Sedoheptulose 7-phosphate + D-Glyceraldehyde 3-phosphate <=> D-Erythrose 4-phosphate + D-Fructose 6-phosphate (R08575, EC 2.2.1.2). Catalysed by transaldolase: GL4_1337.
3) Sedoheptulose 7-phosphate + D-Glyceraldehyde 3-phosphate <=> D-Ribose 5-phosphate + D-Xylulose 5-phosphate (R01641, EC 2.2.1.1). Catalysed by transketolase: GL4_1341.
4) D-Xylulose 5-phosphate <=> D-Ribulose 5-phosphate. D-Ribulose 5-phosphate <=> D-Xylulose 5-phosphate (R01529, EC 5.1.3.1). Catalysed by ribulose-phosphate 3-epimerase: GL4_1331.
5) D-Ribulose 5-phosphate <=> D-Ribose 5-phosphate. D-Ribose 5-phosphate <=> D-Ribulose 5-phosphate (R01056, EC 5.3.1.6). Catalysed by ribose 5-phosphate isomerase A: GL4_2479.

Serine biosynthesis, glycerate-3P => serine (module M00020, complete in this genome):
1) 3-Phospho-D-glycerate <=> 3-Phosphonooxypyruvate. 3-Phospho-D-glycerate + NAD+ <=> 3-Phosphonooxypyruvate + NADH + H+ (R01513, EC 1.1.1.95). Catalysed by D-3-phosphoglycerate dehydrogenase / 2-oxoglutarate reductase: GL4_1320.
2) 3-Phosphonooxypyruvate <=> O-Phospho-L-serine. O-Phospho-L-serine + 2-Oxoglutarate <=> 3-Phosphonooxypyruvate + L-Glutamate (R04173, EC 2.6.1.52). Catalysed by phosphoserine aminotransferase: GL4_2993.
3) O-Phospho-L-serine => L-Serine. O-Phospho-L-serine + H2O <=> L-Serine + Orthophosphate (R00582, EC 3.1.3.3). Catalysed by phosphoserine phosphatase: GL4_1321.

Citrate cycle, first carbon oxidation, oxaloacetate => 2-oxoglutarate (module M00010, complete in this genome):
1) Oxaloacetate + Acetyl-CoA => Citrate. Citrate + CoA <=> Acetyl-CoA + H2O + Oxaloacetate (R00351, EC 2.3.3.1). Catalysed by citrate synthase: GL4_2103.
2) Citrate => Isocitrate. Citrate <=> cis-Aconitate + H2O (R01325, EC 4.2.1.3). Catalysed by aconitate hydratase A / 2-methylisocitrate dehydratase: GL4_0055. Then: Isocitrate <=> cis-Aconitate + H2O (R01900, EC 4.2.1.3). Catalysed by aconitate hydratase A / 2-methylisocitrate dehydratase: GL4_0055. Alternatively: Citrate <=> Isocitrate (R01324, EC 4.2.1.3). Catalysed by aconitate hydratase A / 2-methylisocitrate dehydratase: GL4_0055.
3) Isocitrate => 2-Oxoglutarate. Isocitrate + NADP+ <=> Oxalosuccinate + NADPH + H+ (R01899, EC 1.1.1.42). Catalysed by isocitrate dehydrogenase: GL4_1694. Then: Oxalosuccinate <=> 2-Oxoglutarate + CO2 (R00268, EC 1.1.1.42). Catalysed by isocitrate dehydrogenase: GL4_1694. Alternatively: Isocitrate + NADP+ <=> 2-Oxoglutarate + CO2 + NADPH + H+ (R00267, EC 1.1.1.42). Catalysed by isocitrate dehydrogenase: GL4_1694.

Proline biosynthesis, glutamate => proline (module M00015, complete in this genome):
1) L-Glutamate => L-Glutamyl 5-phosphate. ATP + L-Glutamate <=> ADP + L-Glutamyl 5-phosphate (R00239, EC 2.7.2.11). Catalysed by glutamate 5-kinase: GL4_0126.
2) L-Glutamyl 5-phosphate => L-Glutamate 5-semialdehyde. L-Glutamate 5-semialdehyde + Orthophosphate + NADP+ <=> L-Glutamyl 5-phosphate + NADPH + H+ (R03313, EC 1.2.1.41). Catalysed by glutamate-5-semialdehyde dehydrogenase: GL4_0125.
3) L-Glutamate 5-semialdehyde => (S)-1-Pyrroline-5-carboxylate. L-Glutamate 5-semialdehyde <=> (S)-1-Pyrroline-5-carboxylate + H2O (R03314). Non-enzymatic.
4) (S)-1-Pyrroline-5-carboxylate => L-Proline. L-Proline + NADP+ <=> (S)-1-Pyrroline-5-carboxylate + NADPH + H+ (R01251, EC 1.5.1.2). Catalysed by pyrroline-5-carboxylate reductase: GL4_2693.

Arginine biosynthesis, ornithine => arginine (module M00844, complete in this genome):
1) Carbamoyl phosphate + L-Ornithine => L-Citrulline. Carbamoyl phosphate + L-Ornithine <=> Orthophosphate + L-Citrulline (R01398, EC 2.1.3.3). Catalysed by ornithine carbamoyltransferase: GL4_0837.
2) L-Citrulline + L-Aspartate => N-(L-Arginino)succinate. ATP + L-Citrulline + L-Aspartate <=> AMP + Diphosphate + N-(L-Arginino)succinate (R01954, EC 6.3.4.5). Catalysed by argininosuccinate synthase: GL4_0284.
3) N-(L-Arginino)succinate => L-Arginine + Fumarate. N-(L-Arginino)succinate <=> Fumarate + L-Arginine (R01086, EC 4.3.2.1). Catalysed by argininosuccinate lyase: GL4_0001.

Cysteine biosynthesis, serine => cysteine (module M00021, complete in this genome):
1) L-Serine => O-Acetyl-L-serine. L-Serine + Acetyl-CoA <=> O-Acetyl-L-serine + CoA (R00586, EC 2.3.1.30). Catalysed by serine O-acetyltransferase: GL4_2387.
2) O-Acetyl-L-serine + Hydrogen sulfide => L-Cysteine. O-Acetyl-L-serine + Hydrogen sulfide <=> L-Cysteine + Acetate (R00897, EC 2.5.1.47). Catalysed by cysteine synthase: GL4_2057.

Methionine biosynthesis, aspartate => homoserine => methionine (module M00017, partly present):
1) L-Aspartate => 4-Phospho-L-aspartate. Reaction R00480 (GL4_3273), as in step 1 of module M00016.
2) 4-Phospho-L-aspartate => L-Aspartate 4-semialdehyde. Reaction R02291 (GL4_0087), as in step 2 of module M00016.
3) L-Aspartate 4-semialdehyde => L-Homoserine. Reaction R01773 (GL4_2014), as in step 3 of module M00018. Alternatively: Reaction R01775 (GL4_2014), as in step 3 of module M00018.
4) L-Homoserine => O-Succinyl-L-homoserine. Succinyl-CoA + L-Homoserine <=> CoA + O-Succinyl-L-homoserine (R01777, EC 2.3.1.46). Catalysed by homoserine O-acetyltransferase/O-succinyltransferase: GL4_0792.
5) O-Succinyl-L-homoserine => L-Cystathionine. O-Succinyl-L-homoserine + L-Cysteine <=> L-Cystathionine + Succinate (R03260, EC 2.5.1.48). Catalysed by cystathionine gamma-synthase: GL4_1139.
6) From the product of step 3: L-Homoserine => O-Phospho-L-homoserine. Reaction R01771 (GL4_1003), as in step 4 of module M00018.
7) O-Phospho-L-homoserine => L-Cystathionine. Reaction R13363.
8) L-Cystathionine => L-Homocysteine. L-Cystathionine + H2O <=> L-Homocysteine + Ammonia + Pyruvate (R01286, EC 4.4.1.13). Catalysed by cysteine-S-conjugate beta-lyase: GL4_2055.
9) L-Homocysteine => L-Methionine. Reaction R00946 or R04405.

Phenylalanine biosynthesis, chorismate => phenylpyruvate => phenylalanine (module M00024, partly present):
1) Chorismate <=> Prephenate (R01715, EC 5.4.99.5). Catalysed by chorismate mutase: GL4_2788.
2) Prephenate => Phenylpyruvate. Prephenate <=> Phenylpyruvate + H2O + CO2 (R01373, EC 4.2.1.51). Catalysed by prephenate dehydratase: GL4_0754.
3) Phenylpyruvate => L-Phenylalanine. L-Phenylalanine + 2-Oxoglutarate <=> Phenylpyruvate + L-Glutamate (R00694, EC 2.6.1.1, 2.6.1.9). Catalysed by aspartate aminotransferase: GL4_2621; histidinol-phosphate aminotransferase: GL4_0020.

Isoleucine biosynthesis, pyruvate => 2-oxobutanoate (module M00535, partly present):
1) Pyruvate => (R)-2-Methylmalate. Reaction R07399.
2) (R)-2-Methylmalate => 2-Methylmaleate. (R)-2-Methylmalate <=> 2-Methylmaleate + H2O (R03896, EC 4.2.1.35). Catalysed by 3-isopropylmalate/(R)-2-methylmalate dehydratase large subunit: GL4_0077; 3-isopropylmalate/(R)-2-methylmalate dehydratase small subunit: GL4_0083.
3) 2-Methylmaleate => D-erythro-3-Methylmalate. 2-Methylmaleate + H2O <=> D-erythro-3-Methylmalate (R03898, EC 4.2.1.35). Catalysed by 3-isopropylmalate/(R)-2-methylmalate dehydratase large subunit: GL4_0077; 3-isopropylmalate/(R)-2-methylmalate dehydratase small subunit: GL4_0083.
4) D-erythro-3-Methylmalate => 2-Oxobutanoate. 2-Oxobutanoate + CO2 + NADH + H+ <=> D-erythro-3-Methylmalate + NAD+ (R00994, EC 1.1.1.85). Catalysed by 3-isopropylmalate dehydrogenase: GL4_0085.

Further reactions:
  N-Acetyl-L-citrulline => L-Citrulline. N-Acetyl-L-citrulline + H2O <=> Acetate + L-Citrulline (R09107, EC 3.5.1.16). Catalysed by acetylornithine deacetylase: GL4_0839.
  L-Methionine => S-Adenosyl-L-methionine. Orthophosphate + Diphosphate + S-Adenosyl-L-methionine <=> ATP + L-Methionine + H2O (R00177, EC 2.5.1.6). Catalysed by S-adenosylmethionine synthetase: GL4_0710.
  D-Fructose 6-phosphate <=> D-Fructose 1,6-bisphosphate. ATP + D-Fructose 6-phosphate <=> ADP + D-Fructose 1,6-bisphosphate (R00756, EC 2.7.1.11). Catalysed by ATP-dependent phosphofructokinase / diphosphate-dependent phosphofructokinase: GL4_0665.
  D-Fructose 1,6-bisphosphate <=> D-Glyceraldehyde 3-phosphate. D-Fructose 1,6-bisphosphate <=> Glycerone phosphate + D-Glyceraldehyde 3-phosphate (R01068, EC 4.1.2.13). Catalysed by fructose-bisphosphate aldolase, class I: GL4_2760.
  Prephenate => 3-(4-Hydroxyphenyl)pyruvate. Prephenate + NAD+ <=> 3-(4-Hydroxyphenyl)pyruvate + CO2 + NADH + H+ (R01728, EC 1.3.1.12). Catalysed by cyclohexadieny/prephenate dehydrogenase: GL4_0021.
  3-(4-Hydroxyphenyl)pyruvate => L-Tyrosine. L-Tyrosine + 2-Oxoglutarate <=> 3-(4-Hydroxyphenyl)pyruvate + L-Glutamate (R00734, EC 2.6.1.1, 2.6.1.9). Catalysed by aspartate aminotransferase: GL4_2621; histidinol-phosphate aminotransferase: GL4_0020.
  L-Arogenate => L-Tyrosine. L-Arogenate + NAD+ <=> L-Tyrosine + CO2 + NADH + H+ (R00732, EC 1.3.1.43). Catalysed by cyclohexadieny/prephenate dehydrogenase: GL4_0021.
  L-Arogenate => L-Phenylalanine. L-Arogenate <=> L-Phenylalanine + H2O + CO2 (R00691, EC 4.2.1.51). Catalysed by prephenate dehydratase: GL4_0754.
  D-Ribose 5-phosphate => 5-Phospho-alpha-D-ribose 1-diphosphate. ATP + D-Ribose 5-phosphate <=> AMP + 5-Phospho-alpha-D-ribose 1-diphosphate (R01049, EC 2.7.6.1). Catalysed by ribose-phosphate pyrophosphokinase: GL4_2700.
  3-Methyl-2-oxobutanoic acid => alpha-Isopropylmalate. alpha-Isopropylmalate + CoA <=> Acetyl-CoA + 3-Methyl-2-oxobutanoic acid + H2O (R01213, EC 2.3.3.13). Catalysed by 2-isopropylmalate synthase: GL4_1619.
  alpha-Isopropylmalate => (2R,3S)-3-Isopropylmalate. (2R,3S)-3-Isopropylmalate <=> alpha-Isopropylmalate (R10170, EC 4.2.1.33). Catalysed by 3-isopropylmalate/(R)-2-methylmalate dehydratase large subunit: GL4_0077; 3-isopropylmalate/(R)-2-methylmalate dehydratase small subunit: GL4_0083.
  (2R,3S)-3-Isopropylmalate => 4-Methyl-2-oxopentanoate. (2R,3S)-3-Isopropylmalate + NAD+ <=> 4-Methyl-2-oxopentanoate + CO2 + NADH + H+ (R10052, EC 1.1.1.85). Catalysed by 3-isopropylmalate dehydrogenase: GL4_0085.
  L-Aspartate <=> Oxaloacetate. L-Aspartate + 2-Oxoglutarate <=> Oxaloacetate + L-Glutamate (R00355, EC 2.6.1.1). Catalysed by aspartate aminotransferase: GL4_2621.
  L-Glutamate => L-Glutamine. ATP + L-Glutamate + Ammonia <=> ADP + Orthophosphate + L-Glutamine (R00253, EC 6.3.1.2). Catalysed by glutamine synthetase: GL4_0793, GL4_2785.
  L-Glutamine => L-Glutamate. 2 L-Glutamate + NADP+ <=> L-Glutamine + 2-Oxoglutarate + NADPH + H+ (R00114, EC 1.4.1.13). Catalysed by glutamate synthase (NADPH) small chain: GL4_3123.
  Glycine <=> L-Serine. 5,10-Methylenetetrahydrofolate + Glycine + H2O <=> Tetrahydrofolate + L-Serine (R00945, EC 2.1.2.1). Catalysed by glycine hydroxymethyltransferase: GL4_1969.
  (S)-1-Pyrroline-5-carboxylate => L-Proline. L-Proline + NAD+ <=> (S)-1-Pyrroline-5-carboxylate + NADH + H+ (R01248, EC 1.5.1.2). Catalysed by pyrroline-5-carboxylate reductase: GL4_2693.
  O-Phospho-L-serine => L-Cysteine. O-Phospho-L-serine + Hydrogen sulfide <=> L-Cysteine + Orthophosphate (R07274, EC 2.5.1.47). Catalysed by cysteine synthase: GL4_2057.
  L-Histidinol => L-Histidine. L-Histidinol + 2 NAD+ + H2O <=> L-Histidine + 2 NADH + 2 H+ (R01158, EC 1.1.1.23). Catalysed by histidinol dehydrogenase: GL4_0899.
  L-Leucine <=> 4-Methyl-2-oxopentanoate. L-Leucine + 2-Oxoglutarate <=> 4-Methyl-2-oxopentanoate + L-Glutamate (R01090, EC 2.6.1.42). Catalysed by branched-chain amino acid aminotransferase: GL4_2687.

Modules complete in this genome:
  Valine/isoleucine biosynthesis, pyruvate => valine / 2-oxobutanoate => isoleucine (M00019)
  Serine biosynthesis, glycerate-3P => serine (M00020)
  Cysteine biosynthesis, serine => cysteine (M00021)
  Shikimate pathway, phosphoenolpyruvate + erythrose-4P => chorismate (M00022)
  Tryptophan biosynthesis, chorismate => tryptophan (M00023)
  Histidine biosynthesis, PRPP => histidine (M00026)
  Ornithine biosynthesis, glutamate => ornithine (M00028)
  Citrate cycle, first carbon oxidation, oxaloacetate => 2-oxoglutarate (M00010)
  Glycolysis, core module involving three-carbon compounds (M00002)
  PRPP biosynthesis, ribose-5P => PRPP (M00005)
  Pentose phosphate pathway, non-oxidative phase, fructose-6P => ribose-5P (M00007)
  Proline biosynthesis, glutamate => proline (M00015)
  Lysine biosynthesis, succinyl-DAP pathway, aspartate => lysine (M00016)
  Threonine biosynthesis, aspartate => homoserine => threonine (M00018)
  Leucine biosynthesis, 2-oxoisovalerate => 2-oxoisocaproate (M00432)
  Arginine biosynthesis, ornithine => arginine (M00844)
